TBepi2057_SEED_model (joshamilton/Hamilton_acI_2017): Cysteine and methionine metabolism
Organism: an organism or community that the file does not name
11 reactions and 12 genes.
The model file names no subsystems; reactions are grouped by the subsystem or pathway that their identifiers have in BiGG, VMH, KEGG or MetaCyc, so a group may be only a fragment of its pathway.

reaction | equation | compartment | EC | gene rule | PMID
rxn00423_c0: serine O-acetyltransferase | L-Serine + Acetyl-CoA → CoA + O-Acetyl-L-serine | cytosol_0 | 2.3.1.30 | TBepi2057_CDS_1848 | -
rxn00649_c0: O3-Acetyl-L-serine acetate-lyase (adding hydrogen sulfide) | H2S + O-Acetyl-L-serine → H+ + L-Cysteine + Acetate | cytosol_0 | 2.5.1.47 | TBepi2057_CDS_1847 or TBepi2057_CDS_1540 | -
rxn01303_c0: Acetyl-CoA:L-homoserine O-acetyltransferase | L-Homoserine + Acetyl-CoA → O-Acetyl-L-homoserine + CoA | cytosol_0 | 2.3.1.31 | TBepi2057_CDS_1758 | -
rxn06078_c0: O-Acetyl-L-homoserine acetate-lyase (adding methanethiol) | O-Acetyl-L-homoserine + H2S2O3 + trdrd → trdox + Homocysteine + Sulfite + Acetate | cytosol_0 | 2.5.1.49 | TBepi2057_CDS_1792 or TBepi2057_CDS_1757 | -
rxn00693_c0: 5-Methyltetrahydrofolate:L-homocysteine S-methyltransferase | 5-Methyltetrahydrofolate + Homocysteine ⇌ L-Methionine + Tetrahydrofolate | cytosol_0 | 2.1.1.14 | TBepi2057_CDS_1110 | -
rxn00126_c0: ATP:L-methione S-adenosyltransferase | L-Methionine + ATP + H2O → Phosphate + S-Adenosyl-L-methionine + PPi | cytosol_0 | 2.5.1.6 | TBepi2057_CDS_1990 or TBepi2057_CDS_1992 | -
rxn00452_c0: S-Adenosyl-L-methionine:L-homocysteine S-methyltransferase | Homocysteine + S-Adenosyl-L-methionine → H+ + L-Methionine + S-Adenosyl-homocysteine | cytosol_0 | 2.1.1.10 | TBepi2057_CDS_1904 | -
rxn00141_c0: S-Adenosyl-L-homocysteine hydrolase | H2O + S-Adenosyl-homocysteine ⇌ Adenosine + Homocysteine | cytosol_0 | 3.3.1.1 | TBepi2057_CDS_1470 | -
rxn06077_c0: L-methionine:oxidized-thioredoxin S-oxidoreductase | trdox + L-Methionine + H2O ⇌ L-Methionine S-oxide + trdrd | cytosol_0 | 1.8.4.13 | TBepi2057_CDS_787 | -
rxn00952_c0: O-Acetyl-L-homoserine acetate-lyase (adding methanethiol) | O-Acetyl-L-homoserine + H2S → H+ + Homocysteine + Acetate | cytosol_0 | 4.2.99.10 | TBepi2057_CDS_1792 or TBepi2057_CDS_1757 | -
rxn05957_c0: O-Succinyl-L-homoserine succinate-lyase (adding cysteine) | H2S + O-Succinyl-L-homoserine → H+ + Succinate + Homocysteine | cytosol_0 | 2.5.1.48 | TBepi2057_CDS_1792 or TBepi2057_CDS_1757 | -